One subsystem of Imatm1 (ssbio/Alveolar-Macrophage), a genome-scale metabolic model of Homo sapiens: 48 reactions and 53 genes.

- ADP + H2O → AMP + H+ + Pi in the cytosol. ADP phosphohydrolase (EC 3.6.1.5, 3.6.1.6), encoded by ENTPD2 or ENTPD1 or ENTPD3 or CANT1 or ENTPD5 or ENTPD8 or ENTPD4 or ENTPD6. PMID 11278936.
- 2 ADP ⇌ AMP + ATP in the cytosol. ATP:AMP phosphotransferase (EC 2.7.4.3), encoded by AK2 or AK6 or AK1 or AK7 or AK3 or AK5 or AK9 or AK4 or AK8 or TAF9. PMID 16798851, 1969292, 211388, 6182143, 6244157.
- 2 ADP ⇌ AMP + ATP in the mitochondria. ATP:AMP phosphotransferase (EC 2.7.4.3), encoded by AK2 or AK6 or AK1 or AK7 or AK3 or AK5 or AK9 or AK4 or AK8 or TAF9. PMID 16798851, 1969292, 211388, 6182143, 6244157.
- AMP + H2O → adenosine + Pi in the cytosol. adenosine 5'-monophosphate phosphohydrolase (EC 3.1.3.5), encoded by ACP3 or NT5C2 or NT5C1A or NT5C3A or NT5C or NT5E or NT5C3B or RBAK or NT5C1B or NT5M. PMID 1550832.
- adenosine + H2O → inosine + NH3 in the cytosol. Adenosine aminohydrolase (EC 3.5.4.4), encoded by ADA2 or ADA. PMID 15016824.
- inosine + Pi ⇌ hypoxanthine + ribose-1-phosphate in the cytosol. inosine:phosphate alpha-D-ribosyltransferase (EC 2.4.2.1), encoded by PNP. PMID 2301, 37803.
- 2-deoxy-D-ribose-1-phosphate + hypoxanthine ⇌ deoxyinosine + Pi in the cytosol. Deoxyinosine:orthophosphate ribosyltransferase (EC 2.4.2.1, 2.4.2.4), encoded by PNP. PMID 2301, 37803.
- guanosine + Pi ⇌ guanine + ribose-1-phosphate in the cytosol. guanosine:phosphate alpha-D-ribosyltransferase (EC 2.4.2.15, 2.4.2.1), encoded by PNP. PMID 2301, 37803.
- 2-deoxy-D-ribose-1-phosphate + guanine ⇌ deoxyguanosine + Pi in the cytosol. Deoxyguanosine:orthophosphate ribosyltransferase (EC 2.4.2.1, 2.4.2.4), encoded by PNP. PMID 2301, 37803.
- Pi + xanthosine ⇌ ribose-1-phosphate + xanthine in the cytosol. xanthosine:orthophosphate ribosyltransferase (EC 2.4.2.1), encoded by PNP. PMID 2301, 37803.
- AMP + H2O → adenosine + Pi in the extracellular. adenosine 5'-monophosphate phosphohydrolase (EC 3.1.3.5), encoded by ACP3 or NT5C2 or NT5C1A or NT5C3A or NT5C or NT5E or NT5C3B or RBAK or NT5C1B or NT5M. PMID 1550832.
- adenosine + H2O → inosine + NH3 in the extracellular. Adenosine aminohydrolase (EC 3.5.4.4), encoded by ADA2 or ADA. PMID 15016824.
- AMP + H2O → adenosine + Pi in the mitochondria. adenosine 5'-monophosphate phosphohydrolase (EC 3.1.3.5), encoded by ACP3 or NT5C2 or NT5C1A or NT5C3A or NT5C or NT5E or NT5C3B or RBAK or NT5C1B or NT5M. PMID 1550832.
- ADP + GDP ⇌ ATP + GMP in the cytosol. ATP:GMP phosphotransferase (EC 2.7.4.8), encoded by GUK1. PMID 8663313.
- GMP + H2O → guanosine + Pi in the cytosol. guanosine 5'-monophosphate phosphohydrolase (EC 3.1.3.5), encoded by ACP3 or NT5C2 or NT5C1A or NT5C3A or NT5C or NT5E or NT5C3B or RBAK or NT5C1B or NT5M. PMID 10899995.
- AMP + H2O → IMP + NH3 in the cytosol. AMP aminohydrolase (EC 3.5.4.17, 3.5.4.6), encoded by AMPD2 or AMPD1 or AMPD3. PMID 12482028, 7034783.
- FAICAR ⇌ H2O + IMP in the cytosol. IMP 1,2-hydrolase (decyclizing) (EC 3.5.4.10), encoded by ATIC. PMID 8567683, 9332377.
- H2O + IMP → inosine + Pi in the cytosol. inosine 5'-monophosphate phosphohydrolase (EC 3.1.3.5), encoded by ACP3 or NT5C2 or NT5C1A or NT5C3A or NT5C or NT5E or NT5C3B or RBAK or NT5C1B or NT5M. PMID 11690631, 7999131.
- GDP + H2O → GMP + H+ + Pi in the extracellular. GDP phosphohydrolase (EC 3.6.1.5, 3.6.1.6, 3.6.1.42), encoded by ENTPD2 or ENTPD1 or ENTPD3 or CANT1 or ENTPD5 or ENTPD8 or ENTPD4 or ENTPD6. PMID 8529670.
- GMP + H2O → guanosine + Pi in the extracellular. guanosine 5'-monophosphate phosphohydrolase (EC 3.1.3.5), encoded by ACP3 or NT5C2 or NT5C1A or NT5C3A or NT5C or NT5E or NT5C3B or RBAK or NT5C1B or NT5M. PMID 10899995.
- ATP + NH3 + xanthosine-5-phosphate → AMP + GMP + H+ + PPi in the cytosol. Xanthosine-5'-phosphate:ammonia ligase (AMP-forming) (EC 6.3.4.1), encoded by GMPS. PMID 6260205, 6698284, 7559506, 7706277, 8089153.
- glucose + ITP → glucose-6-phosphate + H+ + IDP in the cytosol. ITP:D-glucose 6-phosphotransferase (EC 2.7.1.1), encoded by HKDC1 or HK1 or HK2 or HK3. PMID 16906315, 7061426, 7150652, 8717435.
- ADP + ITP ⇌ ATP + IDP in the cytosol. ATP:IDP phosphotransferase (EC 2.7.4.6), encoded by NME3 or NME4 or NME7 or NME6 or NME1 or NME2. PMID 11768308.
- fructose + ITP → fructose-6-phosphate + H+ + IDP in the cytosol. ITP:D-fructose 6-phosphotransferase (EC 2.7.1.1), encoded by HKDC1 or HK1 or HK2 or HK3. PMID 16906315, 7061426, 7150652, 8717435.
- ITP + mannose → H+ + IDP + mannose-6-phosphate in the cytosol. ITP:D-mannose 6-phosphotransferase (EC 2.7.1.1), encoded by HKDC1 or HK1 or HK2 or HK3. PMID 16906315, 7061426, 7150652, 8717435.
- glucosamine + ITP → glucosamine-6-phosphate + H+ + IDP in the cytosol. ITP:D-glucosamine 6-phosphotransferase (EC 2.7.1.1), encoded by HKDC1 or HK1 or HK2 or HK3. PMID 16906315, 7061426, 7150652, 8717435.
- dAMP + H2O → deoxyadenosine + Pi in the cytosol. 2'-deoxyadenosine 5'-monophosphate phosphohydrolase (EC 3.1.3.5), encoded by ACP3 or NT5C2 or NT5C1A or NT5C3A or NT5C or NT5E or NT5C3B or RBAK or NT5C1B or NT5M. PMID 11690631, 17405878, 6284244, 7999131.
- deoxyadenosine + H2O → deoxyinosine + NH3 in the cytosol. deoxyadenosine aminohydrolase (EC 3.5.4.4), encoded by ADA2 or ADA. PMID 12381379, 4625871, 9388.
- 2-deoxy-D-ribose-1-phosphate + adenine ⇌ deoxyadenosine + Pi in the cytosol. Deoxyadenosine:orthophosphate ribosyltransferase (EC 2.4.2.1, 2.4.2.4), encoded by PNP. PMID 2301, 37803.
- H2O + xanthosine-5-phosphate → Pi + xanthosine in the cytosol. xanthosine 5'-phosphate phosphohydrolase (EC 3.1.3.5), encoded by ACP3 or NT5C2 or NT5C1A or NT5C3A or NT5C or NT5E or NT5C3B or RBAK or NT5C1B or NT5M. PMID 11690631, 17405878, 6284244, 7999131.
- 10-formyl-THF + AICAR ⇌ FAICAR + THF in the cytosol. 10-Formyltetrahydrofolate:5'-phosphoribosyl-5-amino-4-imidazolecarboxamide formyltransferase (EC 2.1.2.3), encoded by ATIC. PMID 11381136.
- H2O2 + urate ⇌ alloxan + 2 H+ + urea in the extracellular. MAR06603 (EC 1.11.1.7), encoded by PRDX6 or EPX or PXDN or LPO. PMID 10600166.
- H2O + urate radical ⇌ hydroxide + urate in the cytosol. MAR06605, no gene assigned. PMID 8325534.
- ascorbate + urate radical ⇌ monodehydroascorbate + urate in the cytosol. MAR06606, no gene assigned. PMID 8325534.
- H2O + urate radical ⇌ hydroxyl radical + urate in the cytosol. MAR06607, no gene assigned.
- ADP + GTP ⇌ ATP + GDP in the cytosol. ATP:GDP phosphotransferase (EC 2.7.4.6), encoded by NME3 or NME4 or NME7 or NME6 or NME1 or NME2. PMID 11768308.
- ADP + GTP ⇌ ATP + GDP in the mitochondria. ATP:GDP phosphotransferase (EC 2.7.4.6), encoded by NME3 or NME4 or NME7 or NME6 or NME1 or NME2. PMID 11768308.
- ADP + dATP → ATP + dADP in the mitochondria. ATP:dADP phosphotransferase (EC 2.7.4.6), encoded by NME3 or NME4 or NME7 or NME6 or NME1 or NME2. PMID 11768308.
- ADP + dGTP ⇌ ATP + dGDP in the cytosol. ATP:dGDP phosphotransferase (EC 2.7.4.6), encoded by NME3 or NME4 or NME7 or NME6 or NME1 or NME2. PMID 11768308, 2546816, 2832402.
- ADP + dGDP ⇌ ATP + dGMP in the cytosol. ATP:dGMP phosphotransferase (EC 2.7.4.8), encoded by GUK1. PMID 164875, 211390, 3024975, 4307347, 5552394.
- dGMP + H2O → deoxyguanosine + Pi in the cytosol. 2'-deoxyguanosine 5'-monophosphate phosphohydrolase (EC 3.1.3.5), encoded by ACP3 or NT5C2 or NT5C1A or NT5C3A or NT5C or NT5E or NT5C3B or RBAK or NT5C1B or NT5M. PMID 11690631, 17405878, 6284244, 7999131.
- ADP + dGTP → ATP + dGDP in the mitochondria. ATP:dGDP phosphotransferase (EC 2.7.4.6), encoded by NME3 or NME4 or NME7 or NME6 or NME1 or NME2. PMID 11768308, 2546816, 2832402.
- dADP + H+ + PEP → dATP + pyruvate in the cytosol. dATP:pyruvate 2-O-phosphotransferase (EC 2.7.1.40), encoded by PKM or PKLR. PMID 1009117, 7154942.
- dATP + glucose → dADP + glucose-6-phosphate + H+ in the cytosol. dATP:D-glucose 6-phosphotransferase (EC 2.7.1.1), encoded by HKDC1 or HK1 or HK2 or HK3. PMID 16906315, 7061426, 7150652, 8717435.
- ADP + dATP ⇌ ATP + dADP in the cytosol. ATP:dADP phosphotransferase (EC 2.7.4.6), encoded by NME3 or NME4 or NME7 or NME6 or NME1 or NME2. PMID 11768308.
- dATP + fructose → dADP + fructose-6-phosphate + H+ in the cytosol. dATP:D-fructose 6-phosphotransferase (EC 2.7.1.1), encoded by HKDC1 or HK1 or HK2 or HK3. PMID 16906315, 7061426, 7150652, 8717435.
- dATP + mannose → dADP + H+ + mannose-6-phosphate in the cytosol. dATP:D-mannose 6-phosphotransferase (EC 2.7.1.1), encoded by HKDC1 or HK1 or HK2 or HK3. PMID 16906315, 7061426, 7150652, 8717435.
- dATP + glucosamine → dADP + glucosamine-6-phosphate + H+ in the cytosol. dATP:D-glucosamine 6-phosphotransferase (EC 2.7.1.1), encoded by HKDC1 or HK1 or HK2 or HK3. PMID 16906315, 7061426, 7150652, 8717435.

Subsystem: Purine metabolism